One subsystem of GCF_001421965 (apachecolab/GEM-Generation-Pipeline), a genome-scale metabolic model of an organism or community that the file does not name: 3 reactions and 3 genes.
The model file names no subsystems; reactions are grouped by the subsystem or pathway that their identifiers have in BiGG, VMH, KEGG or MetaCyc, so a group may be only a fragment of its pathway.

1. NAabc
   ATP [cytosol] + H2O [cytosol] + Sodium [extracellular space] -> ADP [cytosol] + H+ [cytosol] + Sodium [cytosol] + Phosphate [cytosol]
   Genes: WP_056002059.1

2. Raffinose transport via ABC system (import)
   ATP [cytosol] + H2O [cytosol] + Raffinose [extracellular space] -> ADP [cytosol] + H+ [cytosol] + Phosphate [cytosol] + Raffinose [cytosol]
   Genes: WP_235531648.1
   MetaNetX MNXR103417

3. L-threonine transport via ABC system
   ATP [cytosol] + H2O [cytosol] + L-Threonine [extracellular space] -> ADP [cytosol] + H+ [cytosol] + Phosphate [cytosol] + L-Threonine [cytosol]
   Genes: WP_056000239.1
   MetaNetX MNXR104849

Genes: WP_056002059.1, WP_235531648.1, WP_056000239.1

Subsystem: ATP-driven transport